Glycine, serine, alanine, and threonine metabolism in Blautia nov ERR1022435
Subsystem of AGORA2 Blautia nov ERR1022435, a genome-scale metabolic model of Blautia nov ERR1022435, version 2.01. It holds 13 reactions and 13 genes.

- L-aspartate + ATP → 4-Phospho-L-aspartate + ADP in the cytosol. aspartate kinase, irreversible, encoded by ERR1022435.contigs.RAST.CDS.1245 or ERR1022435.contigs.RAST.CDS.2890.
- L-Aspartate 4-semialdehyde + Nicotinamide adenine dinucleotide phosphate + hydrogenphosphate ⇌ 4-Phospho-L-aspartate + proton + Nicotinamide adenine dinucleotide phosphate - reduced in the cytosol. aspartate-semialdehyde dehydrogenase (EC 1.2.1.11), encoded by ERR1022435.contigs.RAST.CDS.3592. MetaNetX MNXR832.
- L-serine + 5,6,7,8-Tetrahydrofolate → Glycine + Water + 5,10-Methylenetetrahydrofolate in the cytosol. glycine hydroxymethyltransferase, no gene assigned.
- L-homoserine + Nicotinamide adenine dinucleotide ⇌ L-Aspartate 4-semialdehyde + proton + Nicotinamide adenine dinucleotide - reduced in the cytosol. homoserine dehydrogenase (NADH) (EC 1.1.1.3), encoded by ERR1022435.contigs.RAST.CDS.2569 or ERR1022435.contigs.RAST.CDS.2891. MetaNetX MNXR3044.
- L-homoserine + Nicotinamide adenine dinucleotide phosphate ⇌ L-Aspartate 4-semialdehyde + proton + Nicotinamide adenine dinucleotide phosphate - reduced in the cytosol. homoserine dehydrogenase (NADPH) (EC 1.1.1.3), encoded by ERR1022435.contigs.RAST.CDS.2891 or ERR1022435.contigs.RAST.CDS.2569. MetaNetX MNXR3045.
- ATP + L-homoserine → ADP + proton + O-phosphonato-L-homoserine(2-) in the cytosol. homoserine kinase (EC 2.7.1.39), encoded by ERR1022435.contigs.RAST.CDS.2176. Rhea 13988; KEGG R01771; MetaNetX MNXR100737.
- Water + O-phosphonato-L-homoserine(2-) → hydrogenphosphate + L-threonine in the cytosol. Threonine Synthase (EC 4.2.3.1), encoded by ERR1022435.contigs.RAST.CDS.2123. KEGG R01466; MetaNetX MNXR104846.
- L-threonine → Acetaldehyde + Glycine in the cytosol. Threonine aldolase, encoded by ERR1022435.contigs.RAST.CDS.1703.
- Nicotinamide adenine dinucleotide + L-threonine → L-2-amino-3-oxobutanoic acid + proton + Nicotinamide adenine dinucleotide - reduced in the cytosol. L-threonine dehydrogenase (EC 1.1.1.103), encoded by ERR1022435.contigs.RAST.CDS.3236. MetaNetX MNXR69968.
- L-threonine → 2-Oxobutanoate + Ammonium in the cytosol. L-Threonine Deaminase (EC 4.3.1.19), encoded by ERR1022435.contigs.RAST.CDS.3699. KEGG R00996; MetaNetX MNXR104714.
- 3-Phospho-D-glycerate + Nicotinamide adenine dinucleotide ⇌ 3-phosphonatooxypyruvate(3-) + proton + Nicotinamide adenine dinucleotide - reduced in the cytosol. 3-Phospho-D-glycerateNAD+ 2-oxidoreductase (EC 1.1.1.95), encoded by ERR1022435.contigs.RAST.CDS.3561. MetaNetX MNXR4184.
- 3-phosphonatooxypyruvate(3-) + L-glutamate → 2-Oxoglutarate + O-Phospho-L-serine in the cytosol. Phosphoserine Transaminase (EC 2.6.1.52), encoded by ERR1022435.contigs.RAST.CDS.3560. Rhea 14332; KEGG R04173; MetaNetX MNXR103225.
- Pyruvate + L-serine ⇌ L-alanine + 3-hydroxypyruvate in the cytosol. serine-pyruvate aminotransferase (EC 2.6.1.51), encoded by unknown gene and ERR1022435.contigs.RAST.CDS.2813. KEGG R00585; MetaNetX MNXR104504.